A KEGG organism pathway
Organism: Sulfolobus sp. S-194 (Prokaryotes > Archaea > Thermoproteota > Sulfolobus)
Derived from the reference map by orthology, which does not show that the pathway is active here.
Only part of this genome's gene assignments is listed here.

## Genes
  eif2g (EWF20_03105): translation initiation factor 2 subunit 3 [K03242]

This pathway is Integrated stress response (ISR) signaling pathway - Sulfolobus sp. S-194.
KEGG pathway sull04156
Class: Cellular Processes > Cell growth and death
